Path2Models BMID000000141536: Valine, leucine and isoleucine biosynthesis
Organism: Thermoanaerobacter mathranii (strain DSM 11426 / CIP 108742 / A3)
23 reactions and 11 genes.
The model assigns no subsystems; reactions are grouped by the KEGG pathway of their KEGG reaction, so a group may be only a fragment of its pathway. Arrows are two-way because the pipeline did not curate directions.

reaction | equation | compartment | EC | gene rule | PMID
MNXR15483_i: R03898 | H2O + citraconate(2-) <=> D-erythro-3-methylmalate(2-) | intracellular | 4.2.1.35 | Tmath_0033 or Tmath_0034 | -
MNXR14719_i: (2R,3S)-3-methylmalate:NAD+ oxidoreductase | NADH(2-) + CO(2) + 2-oxobutanoate <=> D-erythro-3-methylmalate(2-) + NAD(+) | intracellular | 1.1.1.85, 1.1.1.n5 | Tmath_0035 | -
MNXR5732_i: L-leucine:NAD+ oxidoreductase (deaminating) | H(+) + NADH(2-) + NH4(+) + 4-methyl-2-oxopentanoate <=> L-leucine zwitterion + H2O + NAD(+) | intracellular | 1.4.1.9 | Tmath_1879 or Tmath_0914 | -
MNXR31792_i: L-Leucine:2-oxoglutarate aminotransferase | 4-methyl-2-oxopentanoate + L-glutamate <=> L-leucine zwitterion + 2-oxoglutarate | intracellular | 2.6.1.42, 2.6.1.6, 2.6.1.67 | Tmath_0914 or Tmath_1879 | -
MNXR32586_i: L-Valine:2-oxoglutarate aminotransferase | 3-methyl-2-oxobutanoate + L-glutamate <=> L-valine zwitterion + 2-oxoglutarate | intracellular | 2.6.1.42, 2.6.1.6 | Tmath_0914 or Tmath_1879 | -
MNXR31743_i: L-Isoleucine:2-oxoglutarate aminotransferase | 2-oxoglutarate + L-isoleucine zwitterion <=> (S)-3-methyl-2-oxovalerate + L-glutamate | intracellular | 2.6.1.42, 2.6.1.67 | Tmath_0914 or Tmath_1879 | -
MNXR1536_i: (R)-2,3-Dihydroxy-3-methylpentanoate hydro-lyase | H2O + (S)-3-methyl-2-oxovalerate <=> (2R,3R)-2,3-dihydroxy-3-methylpentanoate | intracellular | 4.2.1.9 | Tmath_0036 | -
MNXR15892_i: (R)-2,3-Dihydroxy-3-methylpentanoate:NADP+ oxidoreductase (isomerizing) | H(+) + (R)-3-hydroxy-3-methyl-2-oxopentanoate + NADPH <=> (2R,3R)-2,3-dihydroxy-3-methylpentanoate + NADP(+) | intracellular | 1.1.1.86 | Tmath_0031 | -
MNXR15675_i: (R)-2,3-Dihydroxy-3-methylbutanoate:NADP+ oxidoreductase (isomerizing) | H(+) + 3-hydroxy-3-methyl-2-oxobutanoate + NADPH <=> NADP(+) + 2,3-dihydroxy-3-methylbutanoate | intracellular | 1.1.1.86 | Tmath_0031 | -
MNXR1535_i: 2,3-Dihydroxy-3-methylbutanoate hydro-lyase | 2,3-dihydroxy-3-methylbutanoate <=> H2O + 3-methyl-2-oxobutanoate | intracellular | 4.2.1.9 | Tmath_0036 | -
MNXR3135_i: acetyl-CoA:3-methyl-2-oxobutanoate C-acetyltransferase (thioester-hydrolysing, carboxymethyl-forming) | H2O + acetyl-CoA(4-) + 3-methyl-2-oxobutanoate <=> H(+) + CoA + (2S)-2-isopropylmalate(2-) | intracellular | 2.3.3.13, 4.1.3.12 | Tmath_0032 or Tmath_1610 | -
MNXR3134_i: 2-Isopropylmalate hydro-lyase | (2S)-2-isopropylmalate(2-) <=> 2-isopropylmaleate(2-) + H2O | intracellular | 4.2.1.33 | Tmath_0033 or Tmath_0034 | -
MNXR3133_i: 3-Isopropylmalate hydro-lyase | (2R,3S)-3-isopropylmalate(2-) <=> 2-isopropylmaleate(2-) + H2O | intracellular | 4.2.1.33 | Tmath_0033 or Tmath_0034 | -
MNXR14818_i: L-Valine:NAD+ oxidoreductase(deaminating) | H(+) + NADH(2-) + NH4(+) + 3-methyl-2-oxobutanoate <=> L-valine zwitterion + H2O + NAD(+) | intracellular | 1.4.1.23, 1.4.1.9 | Tmath_1879 or Tmath_0914 | -
MNXR3132_i: 3-Isopropylmalate:NAD+ oxidoreductase | H(+) + NADH(2-) + (2S)-2-isopropyl-3-oxosuccinate(2-) <=> NAD(+) + (2R,3S)-3-isopropylmalate(2-) | intracellular | 1.1.1.85 | Tmath_0035 | -
MNXR14982_i: L-Isoleucine:NAD+ oxidoreductase(deaminating) | H2O + L-isoleucine zwitterion + NAD(+) <=> H(+) + NADH(2-) + NH4(+) + (S)-3-methyl-2-oxovalerate | intracellular | 1.4.1.9 | Tmath_1879 or Tmath_0914 | -
MNXR5342_i: L-Valine:pyruvate aminotransferase | 3-methyl-2-oxobutanoate + L-alanine zwitterion <=> L-valine zwitterion + pyruvate | intracellular | 2.6.1.66 | Tmath_0914 or Tmath_1879 | -
MNXR385_i: pyruvate:2-oxobutanoate acetaldehydetransferase (decarboxylating) | H(+) + 2-oxobutanoate + pyruvate <=> (S)-2-hydroxy-2-ethyl-3-oxobutanoate + CO(2) | intracellular | 2.2.1.6, 4.1.3.18 | Tmath_0030 or Tmath_0037 | -
MNXR15893_i: (S)-2-Aceto-2-hydroxybutanoate:NADP+ oxidoreductase (isomerizing) | (S)-2-hydroxy-2-ethyl-3-oxobutanoate <=> (R)-3-hydroxy-3-methyl-2-oxopentanoate | intracellular | 1.1.1.86, 5.4.99.3 | Tmath_0031 | -
MNXR392_i: pyruvate:pyruvate acetaldehydetransferase (decarboxylating) | H(+) + 2 pyruvate <=> CO(2) + 2-acetyllactate | intracellular | 2.2.1.6, 4.1.3.18 | Tmath_0030 or Tmath_0037 | -
MNXR6714_i: 2-Acetolactate methylmutase | 3-hydroxy-3-methyl-2-oxobutanoate <=> 2-acetyllactate | intracellular | 1.1.1.86, 5.4.99.3 | Tmath_0031 | -
MNXR3962_i: R01652 | H(+) + (2S)-2-isopropyl-3-oxosuccinate(2-) <=> CO(2) + 4-methyl-2-oxopentanoate | intracellular | 1.1.1.85 | Tmath_0035 | -
MNXR7636_i: (R)-2-Methylmalate hydro-lyase | H2O + citraconate(2-) <=> D-citramalate(2-) | intracellular | 4.2.1.35 | Tmath_0033 or Tmath_0034 | -

Genes: Tmath_1879, Tmath_0914, Tmath_0033, Tmath_0034, Tmath_0035, Tmath_0031, Tmath_0032, Tmath_1610, Tmath_0036, Tmath_0030, Tmath_0037